One subsystem of SRR9274786.asm1 (Gibbons-Lab/2021_microbiome_course_data), a genome-scale metabolic model of an organism or community that the file does not name: 4 reactions and 2 genes.
The model file names no subsystems; reactions are grouped by the subsystem or pathway that their identifiers have in BiGG, VMH, KEGG or MetaCyc, so a group may be only a fragment of its pathway.

1. GDP mannose 6 dehydrogenase
   GDP-D-mannose + H2O + 2 NAD+ -> GDP D mannuronate + 3 H+ + 2 NADH  (cytosol)
   Genes: k141_108_7

2. Prealginate biosynthesis from KT2440
   5 GDP D mannuronate [cytosol] + H2O [cytosol] -> 5 GDP [cytosol] + 5 H+ [periplasm] + Prealginate KT2440 beta 1 4 linked copolymers of beta D mannuronic acid 5 units [periplasm]

3. O Acetylation of Alginate  5 units   acetyl coa dependent
   5 Acetyl-CoA [cytosol] + Prealginate KT2440 beta 1 4 linked copolymers of beta D mannuronic acid 5 units [periplasm] -> Alginate 5 units of D mannuronate completelly acetylated [periplasm] + 5 CoA [cytosol]
   Genes: k141_68_42

4. Alginate secretion  AlgE dependent
   Alginate 5 units of D mannuronate completelly acetylated [periplasm] -> Alginate 5 units of D mannuronate completelly acetylated [extracellular space]

Genes: k141_68_42, k141_108_7

Subsystem: Alginate biosynthesis